AGORA2 Staphylococcus aureus M0306: Glyoxylate and dicarboxylate metabolism
Organism: Staphylococcus aureus M0306
7 reactions and 9 genes.

1. Formate Dehydrogenase (FDH), EC 1.2.1.2
   Formate + NAD+ → CO2 + NADH  (cytosol)
   Genes: UGQ_RS15415 or UGQ_RS04705 or UGQ_RS15275

2. Glycoaldehyde:CO2 ligase (GCALDL), EC 4.1.1.40
   CO2 + glycolaldehyde → H+ + 3-hydroxypyruvate  (cytosol)

3. glu-L[c]:ferredoxin oxidoreductase (transaminating) (GLFRDO), EC 1.4.7.1
   Oxidized ferredoxin + 2 L-glutamate ⇌ 2-Oxoglutarate + Reduced ferredoxin + L-glutamine  (cytosol)
   Genes: UGQ_RS16155

4. Glyoxylate Oxidase (GLXO1)
   glyoxylate + H2O + NAD+ → 2 H+ + NADH + oxalate(2-)  (cytosol)
   Genes: UGQ_RS13615 or UGQ_RS14505

5. Glycolate dehydrogenase (NAD) (GLYCLTDx), EC 1.1.1.26
   glyoxylate + H+ + NADH → glycolate + NAD+  (cytosol)
   Genes: (UGQ_RS08275 or UGQ_RS15390) and (UGQ_RS08275 or UGQ_RS15390)

6. Glycolate Dehydrogenase (NADP) (GLYCLTDy), EC 1.1.1.79
   glyoxylate + H+ + NADPH → glycolate + NADP+  (cytosol)
   Genes: (UGQ_RS08275 or UGQ_RS15390) and (UGQ_RS15390 or UGQ_RS08275)

7. Phosphoglycolate Phosphatase (PGLYCP), EC 3.1.3.18
   2-phosphonatoglycolate(3-) + H2O → glycolate + phosphate  (cytosol)
   Genes: UGQ_RS15470

Genes: UGQ_RS15415, UGQ_RS04705, UGQ_RS15275, UGQ_RS16155, UGQ_RS13615, UGQ_RS14505, UGQ_RS08275, UGQ_RS15390, UGQ_RS15470